One subsystem of BiGGr 562_45678, a genome-scale metabolic model of Escherichia coli (genome 562.45678): 4 reactions and 2 genes.
The model file names no subsystems; reactions are grouped by the subsystem or pathway that their identifiers have in BiGG, VMH, KEGG or MetaCyc, so a group may be only a fragment of its pathway.

1. ATP maintenance requirement, EC 3.6.1.15, 3.6.1.3, 3.6.1.5
   ATP(4-) + H2O -> ADP(3-) + hydron + phosphate  (cytosol)

2. ATP maintenance requirement
   ATP(4-) + H2O -> ADP(3-) + hydron + phosphate  (cytosol)
   Genes: LFMAKBMB_03201 or LFMAKBMB_04072

3. Biomass reaction
   0.000223 (6R)-10-formyltetrahydrofolate(2-) [cytosol] + 2.6e-05 di-mu-sulfido-diiron(2+) [cytosol] + 0.000223 3-(all-trans-octaprenyl)benzene-1,2-diol [cytosol] + 0.00026 tetra-mu3-sulfido-tetrairon(2+) [cytosol] + 0.000223 FAD [cytosol] + 0.013894 Two disacharide linked murein units, pentapeptide crosslinked tetrapeptide (A2pm->D-ala) (middle of chain) [periplasm] + 0.075214 Phosphatidylethanolamine (dihexadec-9enoyl, n-C16:1) [periplasm] + 0.513689 L-alanine [cytosol] + 0.000223 (S)-S-adenosyl-L-methionine [cytosol] + 0.295792 L-argininium(1+) [cytosol] + 0.241055 L-asparagine [cytosol] + 0.241055 L-aspartate(1-) [cytosol] + 75.5522 ATP(4-) [cytosol] + 2e-06 biotinate [cytosol] + 0.005205 calcium(2+) [cytosol] + 0.005205 chloride [cytosol] + 0.000576 coenzyme A(4-) [cytosol] + 2.5e-05 cobalt(2+) [cytosol] + 0.133508 CTP(4-) [cytosol] + 0.000709 copper(2+) [cytosol] + 0.09158 L-cysteine zwitterion [cytosol] + 0.026166 dATP(4-) [cytosol] + 0.027017 dCTP(4-) [cytosol] + 0.027017 dGTP(4-) [cytosol] + 0.026166 dTTP(4-) [cytosol] + 0.006715 iron(2+) [cytosol] + 0.007808 iron(3+) [cytosol] + 0.26316 L-glutamine [cytosol] + 0.26316 L-glutamate(1-) [cytosol] + 0.612638 glycine [cytosol] + 0.215096 GTP(4-) [cytosol] + 70.0288 H2O [cytosol] + 0.094738 L-histidine zwitterion [cytosol] + 0.290529 L-isoleucine zwitterion [cytosol] + 0.195193 potassium(1+) [cytosol] + 0.019456 (KDO)2-lipid IVA(6-) [extracellular space] + 0.450531 L-leucine zwitterion [cytosol] + 0.343161 L-lysinium(1+) [cytosol] + 0.153686 L-methionine [cytosol] + 0.008675 magnesium(2+) [cytosol] + 0.000223 (6R)-5,10-methylenetetrahydrofolate(2-) [cytosol] + 0.000691 manganese(2+) [cytosol] + 7e-06 molybdate [cytosol] + 0.001831 NAD(1-) [cytosol] + 0.000447 NADP(3-) [cytosol] + 0.013013 ammonium [cytosol] + 0.000323 nickel(2+) [cytosol] + 0.063814 1,2-dihexadecanoyl-sn-glycero-3-phosphoethanolamine zwitterion [periplasm] + 0.185265 L-phenylalanine zwitterion [cytosol] + 0.000223 ferroheme b(2-) [cytosol] + 0.221055 L-proline [cytosol] + 0.000223 pyridoxal 5'-phosphate(2-) [cytosol] + 0.000223 riboflavin [cytosol] + 0.215792 L-serine [cytosol] + 0.000223 siroheme(8-) [cytosol] + 0.004338 sulfate [cytosol] + 9.8e-05 succinyl-CoA(5-) [cytosol] + 0.000223 (6S)-5,6,7,8-tetrahydrofolate(2-) [cytosol] + 0.000223 thiamine(1+) diphosphate(3-) [cytosol] + 0.253687 L-threonine zwitterion [cytosol] + 0.056843 L-tryptophan zwitterion [cytosol] + 0.137896 L-tyrosine [cytosol] + 5.5e-05 ditrans,polycis-undecaprenyl diphosphate(3-) [cytosol] + 0.144104 UTP(4-) [cytosol] + 0.423162 L-valine zwitterion [cytosol] + 0.000341 zinc(2+) [cytosol] -> 75.3772 ADP(3-) [cytosol] + 75.3772 hydron [cytosol] + 75.3732 phosphate [cytosol] + 0.773903 diphosphate(3-) [cytosol]

4. Biomass reaction
   0.000223 (6R)-10-formyltetrahydrofolate(2-) [cytosol] + 0.000223 2-demethylmenaquinol-8 [cytosol] + 2.5e-05 di-mu-sulfido-diiron(2+) [cytosol] + 0.000248 tetra-mu3-sulfido-tetrairon(2+) [cytosol] + 0.000223 5-Methyltetrahydrofolate [cytosol] + 0.002944 Cardiolipin (tetrahexadecanoyl, n-C16:0) [periplasm] + 0.00229 Cardiolipin (tetrahexadec-9-enoyl, n-C16:1) [periplasm] + 0.00118 Cardiolipin (tetraoctadec-11-enoyl, n-C18:1) [periplasm] + 0.008151 Core oligosaccharide lipid A [extracellular space] + 0.000223 FAD [cytosol] + 0.154187 Glycogen [cytosol] + 3e-06 Lipoate (protein bound) [cytosol] + 7e-06 Molybdopterin cytosine dinucleotide [cytosol] + 7e-06 Molybdopterin guanine dinucleotide [cytosol] + 0.001345 Two linked disacharide tripeptide murein units (uncrosslinked, middle of chain) [periplasm] + 0.000605 Two disacharide linked murein units, tripeptide crosslinked tetrapeptide (A2pm->D-ala) (middle of chain) [periplasm] + 0.005381 Two linked disacharide tetrapeptide murein units (uncrosslinked, middle of chain) [periplasm] + 0.005448 Two disacharide linked murein units, tetrapeptide corsslinked tetrapeptide (A2pm->D-ala) (middle of chain) [periplasm] + 0.000673 Three disacharide linked murein units (tetrapeptide crosslinked tetrapeptide (A2pm->D-ala) & tetrapeptide corsslinked tetrapeptide (A2pm->D-ala)) (middle of chain) [periplasm] + 0.03435 Phosphatidylethanolamine (dihexadec-9enoyl, n-C16:1) [periplasm] + 0.017704 Phosphatidylethanolamine (dioctadec-11-enoyl, n-C18:1) [periplasm] + 0.010599 Phosphatidylglycerol (dihexadecanoyl, n-C16:0) [periplasm] + 0.008244 Phosphatidylglycerol (dihexadec-9-enoyl, n-C16:1) [periplasm] + 0.004249 Phosphatidylglycerol (dioctadec-11-enoyl, n-C18:1) [periplasm] + 0.000279 acetyl-CoA(4-) [cytosol] + 0.000223 cobamamide [cytosol] + 0.499149 L-alanine [cytosol] + 0.000223 (S)-S-adenosyl-L-methionine [cytosol] + 0.28742 L-argininium(1+) [cytosol] + 0.234232 L-asparagine [cytosol] + 0.234232 L-aspartate(1-) [cytosol] + 75.5522 ATP(4-) [cytosol] + 2e-06 biotinate [cytosol] + 0.004952 calcium(2+) [cytosol] + 0.000223 chorismate(2-) [cytosol] + 0.004952 chloride [cytosol] + 0.000168 coenzyme A(4-) [cytosol] + 2.4e-05 cobalt(2+) [cytosol] + 0.129799 CTP(4-) [cytosol] + 0.000674 copper(2+) [cytosol] + 0.088988 L-cysteine zwitterion [cytosol] + 0.024805 dATP(4-) [cytosol] + 0.025612 dCTP(4-) [cytosol] + 0.025612 dGTP(4-) [cytosol] + 0.024805 dTTP(4-) [cytosol] + 0.000223 enterobactin [cytosol] + 0.006388 iron(2+) [cytosol] + 0.007428 iron(3+) [cytosol] + 0.255712 L-glutamine [cytosol] + 0.255712 L-glutamate(1-) [cytosol] + 0.595297 glycine [cytosol] + 0.000223 glutathionate(1-) [cytosol] + 0.209121 GTP(4-) [cytosol] + 70.0288 H2O [cytosol] + 0.000223 ferroheme o(2-) [cytosol] + 0.092056 L-histidine zwitterion [cytosol] + 0.282306 L-isoleucine zwitterion [cytosol] + 0.18569 potassium(1+) [cytosol] + 0.437778 L-leucine zwitterion [cytosol] + 0.333448 L-lysinium(1+) [cytosol] + 3.1e-05 malonyl-CoA(5-) [cytosol] + 0.149336 L-methionine [cytosol] + 0.008253 magnesium(2+) [cytosol] + 0.000223 (6R)-5,10-methylenetetrahydrofolate(2-) [cytosol] + 0.000658 manganese(2+) [cytosol] + 7e-06 molybdate [cytosol] + 0.000223 menaquinol-8 [cytosol] + 0.001787 NAD(1-) [cytosol] + 4.5e-05 NADH(2-) [cytosol] + 0.000112 NADP(3-) [cytosol] + 0.000335 NADPH(4-) [cytosol] + 0.012379 ammonium [cytosol] + 0.000307 nickel(2+) [cytosol] + 0.044164 1,2-dihexadecanoyl-sn-glycero-3-phosphoethanolamine zwitterion [periplasm] + 0.180021 L-phenylalanine zwitterion [cytosol] + 0.000223 ferroheme b(2-) [cytosol] + 0.214798 L-proline [cytosol] + 0.03327 1,4-butanediammonium [cytosol] + 0.000223 pyridoxal 5'-phosphate(2-) [cytosol] + 0.000223 ubiquinol-8 [cytosol] + 0.000223 riboflavin [cytosol] + 0.209684 L-serine [cytosol] + 0.000223 siroheme(8-) [cytosol] + 0.004126 sulfate [cytosol] + 0.006744 spermidine(3+) [cytosol] + 9.8e-05 succinyl-CoA(5-) [cytosol] + 0.000223 (6S)-5,6,7,8-tetrahydrofolate(2-) [cytosol] + 0.000223 thiamine(1+) diphosphate(3-) [cytosol] + 0.246506 L-threonine zwitterion [cytosol] + 0.055234 L-tryptophan zwitterion [cytosol] + 0.133993 L-tyrosine [cytosol] + 5.5e-05 ditrans,polycis-undecaprenyl diphosphate(3-) [cytosol] + 0.140101 UTP(4-) [cytosol] + 0.411184 L-valine zwitterion [cytosol] + 0.000324 zinc(2+) [cytosol] -> 75.3772 ADP(3-) [cytosol] + 75.3772 hydron [cytosol] + 75.3732 phosphate [cytosol] + 0.749831 diphosphate(3-) [cytosol]

Genes: LFMAKBMB_03201, LFMAKBMB_04072

Subsystem: Biomass and maintenance functions